Treponema_bryantii_NK4A124_[TrebryNK4A124_FD] (thh32/MiMiC2): thiazole component of thiamine diphosphate biosynthesis II
Organism: Treponema bryantii NK4A124
3 reactions and 2 genes.

reaction | equation | compartment | EC | gene rule | PMID
1-Deoxy-D-xylulose-5-phosphate pyruvate-lyase (carboxylating) | H+ + Pyruvate + Glyceraldehyde3-phosphate -> CO2 + 1-deoxy-D-xylulose5-phosphate | cytosol | 2.2.1.7, 4.1.3.37 | scaffold00003_209694_207799 | -
RXN-9787 | L-Cysteine + a [ThiI sulfur-carrier protein]-L-cysteine -> L-Alanine + a ThiI persulfide | cytosol | 2.8.1.7 | scaffold00001_324317_325540 | -
RXN-9788 | 2 Reducedferredoxin + a ThiI persulfide + Adenylated-ThiS-Proteins -> AMP + 2 Oxidizedferredoxin + a [ThiI sulfur-carrier protein]-L-cysteine + C-terminal Gly-NH-CH(2)-C(O)SH residue | cytosol | 2.8.1.7 | scaffold00001_324317_325540 | -